Reactions with no subsystem in Lactobacillus jensenii (part 1 of 2)
Subsystem of Lactobacillus jensenii SJ-7A-US (Tjmoutinho/Lactobacillus), a genome-scale metabolic model of Lactobacillus jensenii. It holds 236 reactions and 165 genes.

1. isohexadecanoyl-lipoteichoic acid synthesis (n=24), linked, unsubstituted (rxn10297_c), EC 2.7.8.12
   24 CDPglycerol + Diglucosyl-1,2 diisohexadecanoylglycerol ⇌ 24 CMP + 24 H+ + Isohexadecanoyllipoteichoic acid (n=24), linked, unsubstituted  (cytosol)
   Genes: 575607_._3_._peg_._1472

2. isohexadecanoyl-lipoteichoic acid synthesis (n=24), unlinked, D-alanine substituted (rxn10324_c)
   24 ATP + 24 D-Alanine + Isohexadecanoyllipoteichoic acid (n=24), linked, unsubstituted → 24 PPi + 24 AMP + 48 H+ + Isohexadecanoyllipoteichoic acid (n=24), linked, D-alanine substituted  (cytosol)
   Genes: 575607_._3_._peg_._1256

3. isohexadecanoyl-lipoteichoic acid synthesis (n=24), linked, glucose substituted (rxn10306_c), EC 2.4.1.52
   24 UDP-glucose + Isohexadecanoyllipoteichoic acid (n=24), linked, unsubstituted ⇌ 24 UDP + Isohexadecanoyllipoteichoic acid (n=24), linked, glucose substituted  (cytosol)
   Genes: 575607_._3_._peg_._1469

4. DNA replication (rxn13783_c)
   → DNA replication  (cytosol)
   Genes: (575607_._3_._peg_._1224 or 575607_._3_._peg_._561) and (575607_._3_._peg_._1305 or 575607_._3_._peg_._708) and 575607_._3_._peg_._1025 and 575607_._3_._peg_._1031 and 575607_._3_._peg_._119 and 575607_._3_._peg_._1298 and 575607_._3_._peg_._1299 and 575607_._3_._peg_._1302 and 575607_._3_._peg_._1303 and 575607_._3_._peg_._1457 and 575607_._3_._peg_._1587 and 575607_._3_._peg_._546 and 575607_._3_._peg_._554 and 575607_._3_._peg_._555 and 575607_._3_._peg_._593 and 575607_._3_._peg_._747 and 575607_._3_._peg_._754 and 575607_._3_._peg_._755 and 575607_._3_._peg_._96

5. GramPositiveBiomass auto biomass (bio1)
   41.2914 ATP + 0.00793966 NAD + 0.00793966 NADP + 0.00793966 CoA + 0.00793966 FAD + 0.00793966 Pyridoxal phosphate + 0.00793966 S-Adenosyl-L-methionine + 0.261005 L-Glutamate + 0.00793966 Heme + 0.00793966 Mn2+ + 0.409331 Glycine + 0.00793966 Zn2+ + 0.267561 L-Alanine + 0.0424026 GTP + 0.323695 L-Lysine + 0.148326 L-Aspartate + 0.00793966 GSH + 0.00793966 Sulfate + 0.193398 L-Arginine + 0.0261242 CTP + 0.261005 L-Glutamine + 0.216753 L-Serine + 0.00793966 TPP + 0.00793966 Cu2+ + 0.113498 L-Methionine + 0.0282247 UTP + 0.00793966 Ca2+ + 0.0544956 L-Tryptophan + 0.176189 L-Phenylalanine + 41.257 H+ + 0.11104 L-Tyrosine + 0.056954 L-Cysteine + 0.00793966 Tetrahydrofolate + 0.00793966 Cl- + 0.34746 L-Leucine + 0.0176856 dATP + 0.00793966 Putrescine + 0.0819482 L-Histidine + 0.161028 L-Proline + 0.148326 L-Asparagine + 0.00793966 Co2+ + 0.307716 L-Valine + 0.186842 L-Threonine + 0.00793966 Calomide + 0.00793966 10-Formyltetrahydrofolate + 0.00793966 K+ + 0.00793966 Riboflavin + 0.0091922 dGTP + 0.00793966 Mg + 0.00793966 Spermidine + 0.270429 L-Isoleucine + 0.00793966 5-Methyltetrahydrofolate + 0.0091922 dCTP + 0.0176856 TTP + 0.00793966 Siroheme + 0.00180606 Bactoprenyl diphosphate + 0.00793966 Fe2+ + 0.00793966 fe3 + 0.00180606 tcam + 0.00793966 ACP + 0.00793966 2-Demethylmenaquinone 8 + 0.00793966 Menaquinone 8 + 0.00858713 phosphatidylethanolamine dioctadecanoyl + 0.00858713 Phosphatidylglycerol dioctadecanoyl + 0.00793966 Ubiquinone-8 + 0.00180606 Peptidoglycan polymer (n subunits) + 0.00180606 glycerol teichoic acid (n=45), linked, unsubstituted + 0.00180606 glycerol teichoic acid (n=45), linked, D-ala substituted + 0.00180606 glycerol teichoic acid (n=45), linked, glucose substituted + 0.00858713 Diisoheptadecanoylphosphatidylethanolamine + 0.00858713 Dianteisoheptadecanoylphosphatidylethanolamine + 0.00858713 Diisoheptadecanoylphosphatidylglycerol + 0.00858713 Dianteisoheptadecanoylphosphatidylglycerol + 0.00180606 Stearoyllipoteichoic acid (n=24), linked, unsubstituted + 0.00180606 Isoheptadecanoyllipoteichoic acid (n=24), linked, unsubstituted + 0.00180606 Anteisoheptadecanoyllipoteichoic acid (n=24), linked, unsubstituted + 0.00180606 Stearoyllipoteichoic acid (n=24), linked, glucose substituted + 0.00180606 Isoheptadecanoyllipoteichoic acid (n=24), linked, glucose substituted + 0.00180606 Anteisoheptadecanoyllipoteichoic acid (n=24), linked, glucose substituted + 0.00180606 Stearoyllipoteichoic acid (n=24), linked, N-acetyl-D-glucosamine + 0.00180606 Isoheptadecanoyllipoteichoic acid (n=24), linked, N-acetyl-D-glucosamine + 0.00180606 Anteisoheptadecanoyllipoteichoic acid (n=24), linked, N-acetyl-D-glucosamine + 0.00180606 Stearoyllipoteichoic acid (n=24), linked, D-alanine substituted + 0.00180606 Isoheptadecanoyllipoteichoic acid (n=24), linked, D-alanine substituted + 0.00180606 Anteisoheptadecanoyllipoteichoic acid (n=24), linked, D-alanine substituted + 0.00858713 Stearoylcardiolipin (B. subtilis) + 0.00858713 Isoheptadecanoylcardiolipin (B. subtilis) + 0.00858713 Anteisoheptadecanoylcardiolipin (B. subtilis) + Protein biosynthesis + DNA replication + RNA transcription → 45.354 H2O + 41.257 ADP + 41.2491 Phosphate + 0.184902 PPi + 0.00793966 Dimethylbenzimidazole + 0.00793966 Cobinamide + Biomass + 0.00793966 apo-ACP + 0.00722423 Peptidoglycan polymer (n-1 subunits)  (cytosol)

6. Peptidoglycan subunit synthesis (rxn10199_c)
   Undecaprenyl-diphospho-N-acetylmuramoyl--N-acetylglucosamine-L-ala-D-glu-meso-2-6-diaminopimeloyl-D-ala-D-ala + Peptidoglycan polymer (n-1 subunits) ⇌ Bactoprenyl diphosphate + Peptidoglycan polymer (n subunits)  (cytosol)
   Genes: 575607_._3_._peg_._1613 or 575607_._3_._peg_._727

7. Teichoic acid (glucose substituted) export (rxn10195_c), EC 3.6.3.40
   Prenol-45n teichoic acid-glucose substituted + Peptidoglycan polymer (n-1 subunits) → H+ + Undecaprenylphosphate + glycerol teichoic acid (n=45), linked, glucose substituted  (cytosol)

8. Teichoic acid (unsubstituted) export (rxn10194_c), EC 3.6.3.40
   Prenol-45n teichoic acid + Peptidoglycan polymer (n-1 subunits) → H+ + Undecaprenylphosphate + glycerol teichoic acid (n=45), linked, unsubstituted  (cytosol)

9. Teichoic acid (D-alanine substituted) export (rxn10196_c), EC 3.6.3.40
   Prenol-45n teichoic acid-alanine substituted + Peptidoglycan polymer (n-1 subunits) → H+ + Undecaprenylphosphate + glycerol teichoic acid (n=45), linked, D-ala substituted  (cytosol)

10. aminopeptidase (rxn12637_c), EC 3.4.13.18
   H2O + gly-asp-L ⇌ Glycine + L-Aspartate  (cytosol)
   Genes: 575607_._3_._peg_._387 or 575607_._3_._peg_._132

11. Gly-Phe aminopeptidase (rxn12846_c), EC 3.4.11.2
   H2O + Gly-Phe ⇌ Glycine + L-Phenylalanine  (cytosol)
   Genes: 575607_._3_._peg_._387 or 575607_._3_._peg_._132

12. aminopeptidase (rxn12641_c), EC 3.4.13.18
   H2O + L-alanylglycine ⇌ Glycine + L-Alanine  (cytosol)
   Genes: 575607_._3_._peg_._387 or 575607_._3_._peg_._132

13. Gly-Try aminopeptidase (rxn12847_c), EC 3.4.11.2
   H2O + Gly-Tyr ⇌ Glycine + L-Tyrosine  (cytosol)
   Genes: 575607_._3_._peg_._387 or 575607_._3_._peg_._132

14. aminopeptidase (rxn12646_c), EC 3.4.13.18
   H2O + Gly-Gln ⇌ Glycine + L-Glutamine  (cytosol)
   Genes: 575607_._3_._peg_._387 or 575607_._3_._peg_._132

15. Gly-Cys aminopeptidase (rxn12844_c), EC 3.4.11.2
   H2O + Gly-Cys ⇌ Glycine + L-Cysteine  (cytosol)
   Genes: 575607_._3_._peg_._387 or 575607_._3_._peg_._132

16. methionyl aminopeptidase (rxn12634_c)
   H2O + gly-glu-L ⇌ L-Glutamate + Glycine  (cytosol)
   Genes: 575607_._3_._peg_._387 or 575607_._3_._peg_._132

17. 10-Formyltetrahydrofolate:L-glutamate ligase (ADP-forming) (rxn01210_c), EC 6.3.2.12, 6.3.2.17
   ATP + L-Glutamate + 10-Formyltetrahydrofolate → ADP + Phosphate + H+ + 10-Formyl-THF-L-glutamate  (cytosol)
   Genes: 575607_._3_._peg_._640 and 575607_._3_._peg_._640

18. methionyl aminopeptidase (rxn12640_c)
   H2O + ala-L-glu-L ⇌ L-Glutamate + L-Alanine  (cytosol)
   Genes: 575607_._3_._peg_._387 or 575607_._3_._peg_._132

19. 4-Hydroxy-L-glutamate:2-oxoglutarate aminotransferase (rxn02339_c), EC 2.6.1.23
   2-Oxoglutarate + 4-Hydroxy-L-glutamate ⇌ L-Glutamate + 4-Hydroxy-2-oxoglutarate  (cytosol)
   Genes: 575607_._3_._peg_._527

20. ATP:L-glutamate 1-phosphotransferase (rxn00181_c), EC 2.7.2.13
   ATP + L-Glutamate + H+ ⇌ ADP + L-Glutamyl 1-phosphate  (cytosol)
   Genes: 575607_._3_._peg_._315

21. methionyl aminopeptidase (rxn12644_c)
   H2O + ala-L-Thr-L ⇌ L-Alanine + L-Threonine  (cytosol)
   Genes: 575607_._3_._peg_._387 or 575607_._3_._peg_._132

22. aminopeptidase (rxn12639_c), EC 3.4.13.18
   H2O + Ala-Gln ⇌ L-Alanine + L-Glutamine  (cytosol)
   Genes: 575607_._3_._peg_._387 or 575607_._3_._peg_._132

23. aminopeptidase (rxn12633_c), EC 3.4.13.18
   H2O + ala-L-asp-L ⇌ L-Alanine + L-Aspartate  (cytosol)
   Genes: 575607_._3_._peg_._387 or 575607_._3_._peg_._132

24. aminopeptidase (rxn12642_c), EC 3.4.13.18
   H2O + Ala-His ⇌ L-Alanine + L-Histidine  (cytosol)
   Genes: 575607_._3_._peg_._387 or 575607_._3_._peg_._132

25. methionyl aminopeptidase (rxn12636_c)
   H2O + H+ + met-L-ala-L ⇌ L-Alanine + L-Methionine  (cytosol)
   Genes: 575607_._3_._peg_._387 or 575607_._3_._peg_._132

26. aminopeptidase (rxn12635_c), EC 3.4.13.18
   H2O + Gly-Met ⇌ Glycine + L-Methionine  (cytosol)
   Genes: 575607_._3_._peg_._387 or 575607_._3_._peg_._132

27. Gly-Leu aminopeptidase (rxn12845_c), EC 3.4.11.2
   H2O + Gly-Leu ⇌ Glycine + L-Leucine  (cytosol)
   Genes: 575607_._3_._peg_._387 or 575607_._3_._peg_._132

28. Glycodeoxycholate amidohydrolase (rxn03094_c), EC 3.5.1.24
   H2O + Glycodeoxycholate ⇌ Glycine + Deoxycholate  (cytosol)
   Genes: 575607_._3_._peg_._1458

29. methionyl aminopeptidase (rxn12645_c)
   H2O + gly-asn-L ⇌ Glycine + L-Asparagine  (cytosol)
   Genes: 575607_._3_._peg_._387 or 575607_._3_._peg_._132

30. Taurodeoxycholate amidohydrolase (rxn03095_c), EC 3.5.1.24
   H2O + Taurodeoxycholate ⇌ Taurine + Deoxycholate  (cytosol)
   Genes: 575607_._3_._peg_._1458

31. thiazole phosphate synthesis (rxn09310_c)
   ATP + L-Tyrosine + L-Cysteine + 1-deoxy-D-xylulose5-phosphate → H2O + CO2 + PPi + AMP + L-Alanine + 2 H+ + 4-Methyl-5--2-phosphoethyl-thiazole + 4-Hydroxy-benzylalcohol  (cytosol)
   Genes: 575607_._3_._peg_._613

32. ATP:D-ribose-5-phosphate 1-phosphotransferase (rxn00771_c), EC 2.7.1.18
   ATP + H+ + ribose-5-phosphate ⇌ ADP + Ribose 1,5-bisphosphate  (cytosol)
   Genes: 575607_._3_._peg_._671

33. isohexadecanoyl-phosphatidate cytidylyltransferase (rxn10225_c), EC 2.7.7.41
   CTP + 1,2-diisohexadecanoyl-sn-glycerol 3-phosphate ⇌ PPi + H+ + CDP-1,2-diisohexadecanoylglycerol  (cytosol)
   Genes: 575607_._3_._peg_._70

34. isohexadecanoyl-CDPdiacylglycerol:sn-glycerol-3-phosphate 3-phosphatidyltransferase (rxn10264_c), EC 2.7.8.5
   Glycerol-3-phosphate + CDP-1,2-diisohexadecanoylglycerol ⇌ CMP + Diisohexadecanoylphosphatidylglycerophosphate  (cytosol)
   Genes: 575607_._3_._peg_._343

35. rxn03463 (rxn03463_c), EC 2.4.99.8
   CMP-N-acetylneuraminate + GT1a ⇌ CMP + H+ + GQ1  (cytosol)
   Genes: 575607_._3_._peg_._125

36. ATP:nucleoside-phosphate phosphotransferase (rxn05814_c), EC 2.7.4.4
   ATP + Nucleoside phosphate ⇌ ADP + NDP  (cytosol)
   Genes: 575607_._3_._peg_._121

37. CDP-diacylglycerol synthetase (n-C14:1) (rxn08308_c), EC 2.7.7.41
   CTP + 1,2-ditetradec-7-enoyl-sn-glycerol 3-phosphate ⇌ PPi + H+ + CDP-1,2-ditetradec-7-enoylglycerol  (cytosol)
   Genes: 575607_._3_._peg_._70

38. Phosphatidylglycerol synthase (n-C14:1) (rxn09110_c), EC 2.7.8.5
   Glycerol-3-phosphate + CDP-1,2-ditetradec-7-enoylglycerol ⇌ CMP + Phosphatidylglycerophosphate ditetradec-7-enoyl  (cytosol)
   Genes: 575607_._3_._peg_._343

39. Glycerophosphodiester phosphodiesterase (Glycerophosphoglycerol) (rxn08669_c), EC 3.1.4.46
   H2O + Glycerophosphoglycerol ⇌ H+ + Glycerol-3-phosphate + Glycerol  (cytosol)
   Genes: 575607_._3_._peg_._1401

40. isopentadecanoyl-CDPdiacylglycerol:sn-glycerol-3-phosphate 3-phosphatidyltransferase (rxn10262_c), EC 2.7.8.5
   Glycerol-3-phosphate + CDP-1,2-diisopentadecanoylglycerol ⇌ CMP + Diisopentadecanoylphosphatidylglycerophosphate  (cytosol)
   Genes: 575607_._3_._peg_._343

41. anteisopentadecanoyl-CDPdiacylglycerol:sn-glycerol-3-phosphate 3-phosphatidyltransferase (rxn10263_c), EC 2.7.8.5
   Glycerol-3-phosphate + CDP-1,2-dianteisopentadecanoylglycerol ⇌ CMP + Dianteisopentadecanoylphosphatidylglycerophosphate  (cytosol)
   Genes: 575607_._3_._peg_._343

42. Phosphatidylglycerol synthase (n-C16:0) (rxn09111_c), EC 2.7.8.5
   Glycerol-3-phosphate + CDP-1,2-dihexadecanoylglycerol ⇌ CMP + Phosphatidylglycerophosphate dihexadecanoyl  (cytosol)
   Genes: 575607_._3_._peg_._343

43. Phosphatidylglycerol synthase (n-C18:1) (rxn09114_c), EC 2.7.8.5
   Glycerol-3-phosphate + CDP-1,2-dioctadec-11-enoylglycerol ⇌ CMP + Phosphatidylglycerophosphate dioctadec-11-enoyl  (cytosol)
   Genes: 575607_._3_._peg_._343

44. Phosphatidylglycerol synthase (n-C18:0) (rxn09113_c), EC 2.7.8.5
   Glycerol-3-phosphate + CDP-1,2-dioctadecanoylglycerol ⇌ CMP + Phosphatidylglycerophosphate dioctadecanoyl  (cytosol)
   Genes: 575607_._3_._peg_._343

45. anteisoheptadecanoyl-CDPdiacylglycerol:sn-glycerol-3-phosphate 3-phosphatidyltransferase (rxn10260_c), EC 2.7.8.5
   Glycerol-3-phosphate + CDP-1,2-dianteisoheptadecanoylglycerol ⇌ CMP + Dianteisoheptadecanoylphosphatidylglycerophosphate  (cytosol)
   Genes: 575607_._3_._peg_._343

46. anteisoheptadecanoyl-Phosphatidylglycerophosphate phosphohydrolase (rxn10266_c), EC 3.1.3.27
   H2O + Dianteisoheptadecanoylphosphatidylglycerophosphate → Phosphate + H+ + Dianteisoheptadecanoylphosphatidylglycerol  (cytosol)

47. anteisoheptadecanoyl-cardiolipin synthase (rxn10338_c)
   2 Dianteisoheptadecanoylphosphatidylglycerol → Glycerol + Anteisoheptadecanoylcardiolipin (B. subtilis)  (cytosol)

48. Phosphatidylglycerol synthase (n-C14:0) (rxn09109_c), EC 2.7.8.5
   Glycerol-3-phosphate + CDP-1,2-ditetradecanoylglycerol ⇌ CMP + Phosphatidylglycerophosphate ditetradecanoyl  (cytosol)
   Genes: 575607_._3_._peg_._343

49. isoheptadecanoyl-CDPdiacylglycerol:sn-glycerol-3-phosphate 3-phosphatidyltransferase (rxn10259_c), EC 2.7.8.5
   Glycerol-3-phosphate + CDP-1,2-diisoheptadecanoylglycerol ⇌ CMP + Diisoheptadecanoylphosphatidylglycerophosphate  (cytosol)
   Genes: 575607_._3_._peg_._343

50. isoheptadecanoyl-Phosphatidylglycerophosphate phosphohydrolase (rxn10265_c), EC 3.1.3.27
   H2O + Diisoheptadecanoylphosphatidylglycerophosphate → Phosphate + H+ + Diisoheptadecanoylphosphatidylglycerol  (cytosol)

51. isoheptadecanoyl-cardiolipin synthase (rxn10337_c)
   2 Diisoheptadecanoylphosphatidylglycerol → Glycerol + Isoheptadecanoylcardiolipin (B. subtilis)  (cytosol)

52. isotetradecanoyl-CDPdiacylglycerol:sn-glycerol-3-phosphate 3-phosphatidyltransferase (rxn10261_c), EC 2.7.8.5
   Glycerol-3-phosphate + CDP-1,2-diisotetradecanoylglycerol ⇌ CMP + Diisotetradecanoylphosphatidylglycerophosphate  (cytosol)
   Genes: 575607_._3_._peg_._343

53. Phosphatidylglycerol synthase (n-C12:0) (rxn09108_c), EC 2.7.8.5
   Glycerol-3-phosphate + CDP-1,2-didodecanoylglycerol ⇌ CMP + Phosphatidylglycerophosphate didodecanoyl  (cytosol)
   Genes: 575607_._3_._peg_._343

54. Phosphatidylglycerol synthase (n-C16:1) (rxn09112_c), EC 2.7.8.5
   Glycerol-3-phosphate + CDP-1,2-dihexadec-9-enoylglycerol ⇌ CMP + Phosphatidylglycerophosphate dihexadec-9-enoyl  (cytosol)
   Genes: 575607_._3_._peg_._343

55. Lysophospholipase L2 (2-acylglycerophosphotidate, n-C18:0) (rxn08822_c), EC 3.1.1.5
   2 H+ + Glycerol-3-phosphate + ocdca → H2O + 2-octadecanoyl-sn-glycerol 3-phosphate  (cytosol)

56. Phospholipase A1 (phosphatidate, n-C18:0) (periplasm) (rxn09128_c), EC 3.1.1.32
   H+ + ocdca + 2-octadecanoyl-sn-glycerol 3-phosphate → H2O + 1,2-dioctadecanoyl-sn-glycerol 3-phosphate  (cytosol)

57. CDP-diacylglycerol synthetase (n-C18:0) (rxn08311_c), EC 2.7.7.41
   CTP + 1,2-dioctadecanoyl-sn-glycerol 3-phosphate ⇌ PPi + H+ + CDP-1,2-dioctadecanoylglycerol  (cytosol)
   Genes: 575607_._3_._peg_._70

58. diacylglycerol kinase (n-C18:0) (rxn08299_c), EC 2.7.1.107
   ADP + 1,2-dioctadecanoyl-sn-glycerol 3-phosphate → ATP + 1,2-Diacyl-sn-glycerol dioctadecanoyl  (cytosol)

59. stearoyl-UDP-glucosyltransferase (monoglucosyl) (rxn10282_c)
   UDP-glucose + 1,2-Diacyl-sn-glycerol dioctadecanoyl → UDP + Monoglucosyl-1,2 distearoylglycerol  (cytosol)

60. stearoyl-UDP-glucosyltransferase (diglucosyl) (rxn10273_c)
   UDP-glucose + Monoglucosyl-1,2 distearoylglycerol → UDP + Diglucosyl-1,2 distearoylglycerol  (cytosol)

61. stearoyl-lipoteichoic acid synthesis (n=24), linked, unsubstituted (rxn10291_c), EC 2.7.8.12
   24 CDPglycerol + Diglucosyl-1,2 distearoylglycerol ⇌ 24 CMP + 24 H+ + Stearoyllipoteichoic acid (n=24), linked, unsubstituted  (cytosol)
   Genes: 575607_._3_._peg_._1472

62. stearoyl-lipoteichoic acid synthesis (n=24), linked, glucose substituted (rxn10300_c), EC 2.4.1.52
   24 UDP-glucose + Stearoyllipoteichoic acid (n=24), linked, unsubstituted ⇌ 24 UDP + Stearoyllipoteichoic acid (n=24), linked, glucose substituted  (cytosol)
   Genes: 575607_._3_._peg_._1469

63. stearoyl-lipoteichoic acid synthesis (n=24), unlinked, D-alanine substituted (rxn10318_c)
   24 ATP + 24 D-Alanine + Stearoyllipoteichoic acid (n=24), linked, unsubstituted → 24 PPi + 24 AMP + 48 H+ + Stearoyllipoteichoic acid (n=24), linked, D-alanine substituted  (cytosol)
   Genes: 575607_._3_._peg_._1256

64. stearoyl-lipoteichoic acid synthesis (n=24), linked, N-acetylglucosamine substituted (rxn10309_c), EC 2.7.8.-
   24 UDP-N-acetylglucosamine + Stearoyllipoteichoic acid (n=24), linked, unsubstituted → 24 UDP + Stearoyllipoteichoic acid (n=24), linked, N-acetyl-D-glucosamine  (cytosol)

65. anteisoheptadecanoyl-glycerol-3-phosphate O-acyltransferase (rxn10206_c), EC 2.3.1.15
   Glycerol-3-phosphate + fa12coa → CoA + 1-anteisoheptadecanoyl-sn-glycerol 3-phosphate  (cytosol)

66. anteisoheptadecanoyl-1-acylglycerol-3-phosphate O-acyltransferase (rxn10215_c), EC 2.3.1.51
   fa12coa + 1-anteisoheptadecanoyl-sn-glycerol 3-phosphate → CoA + H+ + 1,2-dianteisoheptadecanoyl-sn-glycerol 3-phosphate  (cytosol)

67. anteisoheptadecanoyl-phosphatidate cytidylyltransferase (rxn10221_c), EC 2.7.7.41
   CTP + 1,2-dianteisoheptadecanoyl-sn-glycerol 3-phosphate ⇌ PPi + H+ + CDP-1,2-dianteisoheptadecanoylglycerol  (cytosol)
   Genes: 575607_._3_._peg_._70

68. anteisoheptadecanoyl-CDPdiacylglycerol-serine O-phosphatidyltransferase (rxn10227_c), EC 2.7.8.8
   L-Serine + CDP-1,2-dianteisoheptadecanoylglycerol → CMP + 2 H+ + Dianteisoheptadecanoylphosphatidylserine  (cytosol)

69. anteisoheptadecanoyl-phosphatidylserine decarboxylase (rxn10233_c), EC 4.1.1.65
   2 H+ + Dianteisoheptadecanoylphosphatidylserine → CO2 + Dianteisoheptadecanoylphosphatidylethanolamine  (cytosol)

70. anteisoheptadecanoyl-Diacylglycerol kinase (rxn10254_c), EC 2.7.1.107
   ADP + 1,2-dianteisoheptadecanoyl-sn-glycerol 3-phosphate → ATP + 1,2-Dianteisoheptadecanoyl-sn-glycerol  (cytosol)

71. anteisoheptadecanoyl-UDP-glucosyltransferase (monoglucosyl) (rxn10284_c)
   UDP-glucose + 1,2-Dianteisoheptadecanoyl-sn-glycerol → UDP + Monoglucosyl-1,2 dianteisoheptadecanoylglycerol  (cytosol)

72. anteisoheptadecanoyl-UDP-glucosyltransferase (diglucosyl) (rxn10275_c)
   UDP-glucose + Monoglucosyl-1,2 dianteisoheptadecanoylglycerol → UDP + Diglucosyl-1,2 dianteisoheptadecanoylglycerol  (cytosol)

73. anteisoheptadecanoyl-lipoteichoic acid synthesis (n=24), linked, unsubstituted (rxn10293_c), EC 2.7.8.12
   24 CDPglycerol + Diglucosyl-1,2 dianteisoheptadecanoylglycerol ⇌ 24 CMP + 24 H+ + Anteisoheptadecanoyllipoteichoic acid (n=24), linked, unsubstituted  (cytosol)
   Genes: 575607_._3_._peg_._1472

74. anteisoheptadecanoyl-lipoteichoic acid synthesis (n=24), linked, glucose substituted (rxn10302_c), EC 2.4.1.52
   24 UDP-glucose + Anteisoheptadecanoyllipoteichoic acid (n=24), linked, unsubstituted ⇌ 24 UDP + Anteisoheptadecanoyllipoteichoic acid (n=24), linked, glucose substituted  (cytosol)
   Genes: 575607_._3_._peg_._1469

75. anteisoheptadecanoyl-lipoteichoic acid synthesis (n=24), unlinked, D-alanine substituted (rxn10320_c)
   24 ATP + 24 D-Alanine + Anteisoheptadecanoyllipoteichoic acid (n=24), linked, unsubstituted → 24 PPi + 24 AMP + 48 H+ + Anteisoheptadecanoyllipoteichoic acid (n=24), linked, D-alanine substituted  (cytosol)
   Genes: 575607_._3_._peg_._1256

76. anteisoheptadecanoyl-lipoteichoic acid synthesis (n=24), linked, N-acetylglucosamine substituted (rxn10311_c), EC 2.7.8.-
   24 UDP-N-acetylglucosamine + Anteisoheptadecanoyllipoteichoic acid (n=24), linked, unsubstituted → 24 UDP + Anteisoheptadecanoyllipoteichoic acid (n=24), linked, N-acetyl-D-glucosamine  (cytosol)

77. isoheptadecanoyl-glycerol-3-phosphate O-acyltransferase (rxn10205_c), EC 2.3.1.15
   Glycerol-3-phosphate + fa11coa → CoA + 1-isoheptadecanoyl-sn-glycerol 3-phosphate  (cytosol)

78. isoheptadecanoyl-1-acylglycerol-3-phosphate O-acyltransferase (rxn10214_c), EC 2.3.1.51
   fa11coa + 1-isoheptadecanoyl-sn-glycerol 3-phosphate → CoA + H+ + 1,2-diisoheptadecanoyl-sn-glycerol 3-phosphate  (cytosol)

79. isoheptadecanoyl-phosphatidate cytidylyltransferase (rxn10220_c), EC 2.7.7.41
   CTP + 1,2-diisoheptadecanoyl-sn-glycerol 3-phosphate ⇌ PPi + H+ + CDP-1,2-diisoheptadecanoylglycerol  (cytosol)
   Genes: 575607_._3_._peg_._70

80. isoheptadecanoyl-CDPdiacylglycerol-serine O-phosphatidyltransferase (rxn10226_c), EC 2.7.8.8
   L-Serine + CDP-1,2-diisoheptadecanoylglycerol → CMP + 2 H+ + Diisoheptadecanoylphosphatidylserine  (cytosol)

81. isoheptadecanoyl-phosphatidylserine decarboxylase (rxn10232_c), EC 4.1.1.65
   2 H+ + Diisoheptadecanoylphosphatidylserine → CO2 + Diisoheptadecanoylphosphatidylethanolamine  (cytosol)

82. isoheptadecanoyl-phosphatidic acid phosphatase (rxn10238_c), EC 3.1.3.4
   H2O + 1,2-diisoheptadecanoyl-sn-glycerol 3-phosphate → Phosphate + H+ + 1,2-Diisoheptadecanoyl-sn-glycerol  (cytosol)

83. isoheptadecanoyl-UDP-glucosyltransferase (monoglucosyl) (rxn10283_c)
   UDP-glucose + 1,2-Diisoheptadecanoyl-sn-glycerol → UDP + Monoglucosyl-1,2 diisoheptadecanoylglycerol  (cytosol)

84. isoheptadecanoyl-UDP-glucosyltransferase (diglucosyl) (rxn10274_c)
   UDP-glucose + Monoglucosyl-1,2 diisoheptadecanoylglycerol → UDP + Diglucosyl-1,2 diisoheptadecanoylglycerol  (cytosol)

85. isoheptadecanoyl-lipoteichoic acid synthesis (n=24), linked, unsubstituted (rxn10292_c), EC 2.7.8.12
   24 CDPglycerol + Diglucosyl-1,2 diisoheptadecanoylglycerol ⇌ 24 CMP + 24 H+ + Isoheptadecanoyllipoteichoic acid (n=24), linked, unsubstituted  (cytosol)
   Genes: 575607_._3_._peg_._1472

86. isoheptadecanoyl-lipoteichoic acid synthesis (n=24), linked, glucose substituted (rxn10301_c), EC 2.4.1.52
   24 UDP-glucose + Isoheptadecanoyllipoteichoic acid (n=24), linked, unsubstituted ⇌ 24 UDP + Isoheptadecanoyllipoteichoic acid (n=24), linked, glucose substituted  (cytosol)
   Genes: 575607_._3_._peg_._1469

87. isoheptadecanoyl-lipoteichoic acid synthesis (n=24), unlinked, D-alanine substituted (rxn10319_c)
   24 ATP + 24 D-Alanine + Isoheptadecanoyllipoteichoic acid (n=24), linked, unsubstituted → 24 PPi + 24 AMP + 48 H+ + Isoheptadecanoyllipoteichoic acid (n=24), linked, D-alanine substituted  (cytosol)
   Genes: 575607_._3_._peg_._1256

88. isoheptadecanoyl-lipoteichoic acid synthesis (n=24), linked, N-acetylglucosamine substituted (rxn10310_c), EC 2.7.8.-
   24 UDP-N-acetylglucosamine + Isoheptadecanoyllipoteichoic acid (n=24), linked, unsubstituted → 24 UDP + Isoheptadecanoyllipoteichoic acid (n=24), linked, N-acetyl-D-glucosamine  (cytosol)

89. NADH dehydrogenase (menaquinone-8 & 0 protons) (rxn08971_c), EC 1.6.5.3
   NADH + H+ + Menaquinone 8 → NAD + Menaquinol 8  (cytosol)
   Genes: 575607_._3_._peg_._1380 or 575607_._3_._peg_._456

90. quinone reductase (rxn08976_c), EC 1.6.5.2, 1.6.5.3
   NADH + H+ + 2-Demethylmenaquinone 8 → NAD + 2-Demethylmenaquinol 8  (cytosol)
   Genes: 575607_._3_._peg_._1380 or 575607_._3_._peg_._456

91. rxn03185 (rxn03185_c), EC 2.4.99.8
   CMP-N-acetylneuraminate + GD1a ⇌ CMP + H+ + GT1b  (cytosol)
   Genes: 575607_._3_._peg_._125

92. ATP:sedoheptulose 1-phosphotransferase (rxn02703_c), EC 2.7.1.3
   ATP + Volemulose ⇌ ADP + Sedoheptulose 1-phosphate  (cytosol)
   Genes: 575607_._3_._peg_._1216

93. reduced-riboflavin:NAD+ oxidoreductase (rxn08521_c), EC 1.5.1.30, 1.5.1.41
   NADH + 2 H+ + Riboflavin ⇌ NAD + Reduced riboflavin  (cytosol)
   Genes: 575607_._3_._peg_._128

94. NAD kinase (dTTP) (rxn10060_c), EC 2.7.1.23
   NAD + TTP ⇌ NADP + H+ + dTDP  (cytosol)
   Genes: 575607_._3_._peg_._356

95. methionyl aminopeptidase (rxn12638_c)
   H2O + gly-pro-L → Glycine + L-Proline  (cytosol)
   Genes: 575607_._3_._peg_._387 or 575607_._3_._peg_._132

96. isotetradecanoyl-phosphatidate cytidylyltransferase (rxn10222_c), EC 2.7.7.41
   CTP + 1,2-diisotetradecanoyl-sn-glycerol 3-phosphate ⇌ PPi + H+ + CDP-1,2-diisotetradecanoylglycerol  (cytosol)
   Genes: 575607_._3_._peg_._70

97. lactate oxidation (rxn08792_c), EC 1.1.2.3
   L-Lactate + Ubiquinone-8 → Pyruvate + Ubiquinol-8  (cytosol)
   Genes: 575607_._3_._peg_._7

98. Biuret amidohydrolase (rxn03848_c), EC 3.5.1.84
   H2O + H+ + Biuret ⇌ CO2 + NH3 + Urea  (cytosol)
   Genes: 575607_._3_._peg_._1621 or 575607_._3_._peg_._602

99. Undecaprenyl-diphospho-N-acetylmuramoyl-(N-acetylglucosamine)- (rxn03406_c), EC 6.3.1.2
   ATP + NH3 + Undecaprenyl-diphospho-N-acetylmuramoyl-(N-acetylglucosamine)-L-alanyl-D-glutamyl-L-lysyl-D-alanyl-D-alanine → ADP + Phosphate + H+ + Undecaprenyl-diphospho-N-acetylmuramoyl-(N-acetylglucosamine)-L-alanyl-D-glutaminyl-L-lysyl-D-alanyl-D-alanine  (cytosol)
   Genes: 575607_._3_._peg_._1548

100. guanylate kinase (GMP:dATP) (rxn09562_c)
   H+ + dATP + GMP ⇌ GDP + dADP  (cytosol)
   Genes: 575607_._3_._peg_._121

101. rxn03282 (rxn03282_c), EC 1.1.1.1
   NAD + 5beta-Cholestane-3alpha,7alpha,26-triol ⇌ NADH + H+ + 3alpha,7alpha-Dihydroxy-5beta-cholestan-26-al  (cytosol)
   Genes: 575607_._3_._peg_._1581 or 575607_._3_._peg_._529

102. Isomaltose 6-alpha-D-glucanohydrolase (rxn01259_c), EC 3.2.1.10
   H2O + Brachiose → 2 D-Glucose  (cytosol)
   Genes: 575607_._3_._peg_._1356

103. Maltodextrin glucosidase (maltopentaose) (rxn08934_c)
   H2O + Maltopentaose ⇌ D-Glucose + Maltotetraose  (cytosol)
   Genes: 575607_._3_._peg_._1356

104. Maltodextrin glucosidase (maltohexaose) (rxn08935_c)
   H2O + Maltohexaose ⇌ D-Glucose + Maltopentaose  (cytosol)
   Genes: 575607_._3_._peg_._1356

105. Maltodextrin glucosidase (maltotetraose) (rxn08933_c)
   H2O + Maltotetraose ⇌ D-Glucose + Amylotriose  (cytosol)
   Genes: 575607_._3_._peg_._1356

106. D-glucose aldose-ketose-isomerase (rxn00223_c), EC 5.3.1.5
   D-Glucose ⇌ D-Fructose  (cytosol)
   Genes: 575607_._3_._peg_._723

107. ATP:D-fructose 6-phosphotransferase (rxn00547_c), EC 2.7.1.1, 2.7.1.4
   ATP + D-Fructose ⇌ ADP + H+ + D-fructose-6-phosphate  (cytosol)
   Genes: 575607_._3_._peg_._1150

108. ITP:D-fructose-6-phosphate 1-phosphotransferase (rxn00557_c), EC 2.7.1.11
   ITP + D-fructose-6-phosphate ⇌ H+ + IDP + D-fructose-1,6-bisphosphate  (cytosol)
   Genes: 575607_._3_._peg_._1277 or 575607_._3_._peg_._1278

109. UTP:D-fructose-6-phosphate 1-phosphotransferase (rxn00556_c), EC 2.7.1.11
   UTP + D-fructose-6-phosphate ⇌ UDP + H+ + D-fructose-1,6-bisphosphate  (cytosol)
   Genes: 575607_._3_._peg_._1277 or 575607_._3_._peg_._1278

110. ADP:D-fructose-6-phosphate 1-phosphotransferase (rxn04043_c), EC 2.7.1.146
   ADP + D-fructose-6-phosphate ⇌ AMP + 2 H+ + D-fructose-1,6-bisphosphate  (cytosol)
   Genes: 575607_._3_._peg_._406 or 575607_._3_._peg_._518

111. CTP:D-fructose-6-phosphate 1-phosphotransferase (rxn00554_c), EC 2.7.1.11
   CTP + D-fructose-6-phosphate ⇌ H+ + CDP + D-fructose-1,6-bisphosphate  (cytosol)
   Genes: 575607_._3_._peg_._1277 or 575607_._3_._peg_._1278

112. D-mannose-6-phosphate aldose-ketose-isomerase (rxn00559_c), EC 5.3.1.8
   D-mannose-6-phosphate ⇌ D-fructose-6-phosphate  (cytosol)
   Genes: 575607_._3_._peg_._1493